AGORA2 Bifidobacterium bifidum PRL2010: Thiamine metabolism
Organism: Bifidobacterium bifidum PRL2010
12 reactions and 11 genes.

1. 4-amino-5-hydroxymethyl-2-methylpyrimidine synthetase (AHMMPS)
   5-amino-1-(5-phospho-D-ribosyl)imidazole + H2O => 4-Amino-5-hydroxymethyl-2-methylpyrimidine + glycolaldehyde + 0.5 O2 + phosphate  (cytosol)
   Genes: 702459.6.peg.508
   MetaNetX MNXR80464

2. hydroxymethylpyrimidine kinase (ATP) (HMPK1), EC 2.7.1.49
   4-Amino-5-hydroxymethyl-2-methylpyrimidine + ATP => 4-Amino-2-methyl-5-phosphomethylpyrimidine + ADP + H+  (cytosol)
   Genes: 702459.6.peg.505
   MetaNetX MNXR2985

3. phosphomethylpyrimidine kinase (PMPK), EC 2.7.4.7
   4-Amino-2-methyl-5-phosphomethylpyrimidine + ATP => 2-Methyl-4-amino-5-hydroxymethylpyrimidine diphosphate + ADP  (cytosol)
   Genes: 702459.3.495_18.peg
   MetaNetX MNXR69768

4. thiamine-phosphate diphosphorylase (TMPPP), EC 2.5.1.3
   2-Methyl-4-amino-5-hydroxymethylpyrimidine diphosphate + 4-Methyl-5-(2-phosphoethyl)-thiazole + H+ => Diphosphate + Thiamin monophosphate  (cytosol)
   Genes: 702459.6.peg.508
   MetaNetX MNXR55960

5. thiamine-phosphate kinase (TMPK), EC 2.7.4.16
   ATP + Thiamin monophosphate => ADP + Thiamine diphosphate  (cytosol)

6. Thiamine-phosphate diphosphorylase (TMPPP_1)
   2-Methyl-4-amino-5-hydroxymethylpyrimidine diphosphate + 4-Methyl-5-[2-(phosphonooxy)ethyl]-1,3-thiazole-2-carboxylate + 2 H+ <=> CO2 + Diphosphate + Thiamin monophosphate  (cytosol)
   Genes: 702459.3.498_16_5.peg

7. 4-amino-2-methyl-5-phosphomethylpyrimidine synthetase (AMPMS3)
   5-amino-1-(5-phospho-D-ribosyl)imidazole + S-Adenosyl-L-methionine => 4-Amino-2-methyl-5-phosphomethylpyrimidine + carbon monoxide + 5-Deoxyadenosine + Formate + 2 H+ + L-methionine  (cytosol)
   Genes: 702459.3.498_16_5.peg

8. Thiazole synthase (DXYTST)
   1-deoxy-D-xylulose 5-phosphate + Iminoglycine + Thiocarboxy-[ThiS protein] <=> 2-[(2R,5Z)-2-Carboxy-4-methylthiazol-5(2H)-ylidene]ethyl phosphate + 2 H2O + H+ + [ThiS protein]  (cytosol)
   Genes: 702459.3.1829.peg

9. hydroxyethylthiazole kinase (HETZK), EC 2.7.1.50
   4-Methyl-5-(2-hydroxyethyl)-thiazole + ATP => 4-Methyl-5-(2-phosphoethyl)-thiazole + ADP + H+  (cytosol)
   Genes: 702459.6.peg.509
   MetaNetX MNXR2946

10. thiazole phosphate synthesis (THZPSN)
   ATP + L-cysteine + 1-deoxy-D-xylulose 5-phosphate + L-tyrosine => 4-Hydroxy-benzyl alcohol + 4-Methyl-5-(2-phosphoethyl)-thiazole + L-alanine + AMP + CO2 + H2O + H+ + Diphosphate  (cytosol)
   Genes: 702459.6.peg.475 and 702459.6.peg.1847 and 702459.6.peg.641 and 702459.6.peg.1846
   MetaNetX MNXR69971

11. Thiamin Pyrophosphokinase (Ec 2.7.6.2) (TMDPK)
   ATP + Thiamin => AMP + H+ + Thiamine diphosphate  (cytosol)
   Genes: 702459.6.peg.626
   KEGG R00619; MetaNetX MNXR104886

12. thiamine kinase (TMK), EC 2.7.1.89
   ATP + Thiamin => ADP + H+ + Thiamin monophosphate  (cytosol)

Genes: 702459.6.peg.508, 702459.3.498_16_5.peg, 702459.3.1829.peg, 702459.6.peg.509, 702459.6.peg.505, 702459.3.495_18.peg, 702459.6.peg.475, 702459.6.peg.1847, 702459.6.peg.641, 702459.6.peg.1846, 702459.6.peg.626